# De Novo Triacylglycerol Biosynthesis TG(19:0/i-24:0/i-21:0) (SMP0159659)

Organism: Bos taurus
Category: Metabolite Pathway / Metabolic
Propagated by homology from SMP0033598

## Reactions among these elements
1. Dihydroxyacetone phosphate + NADH => Glycerol 3-phosphate + NAD; catalysed by Glycerol-3-phosphate dehydrogenase [NAD(+)], cytoplasmic (GPD1)
2. Nonadecanoyl-CoA + Glycerol 3-phosphate => Coenzyme A + LysoPA(19:0/0:0); catalysed by Glycerol-3-phosphate acyltransferase (GNPAT), glycerol-3-phosphate acyltransferase
3. LysoPA(19:0/0:0) + Isotetracosanoyl-CoA => Coenzyme A + PA(19:0/i-24:0); catalysed by 1-Acyl-sn-glycerol-3-phosphate acyltransferase (AGPAT1)
4. PA(19:0/i-24:0) + Water => DG(19:0/i-24:0/0:0) + Phosphate; catalysed by Phosphatidate phosphatase
5. DG(19:0/i-24:0/0:0) + Isoheneicosanoyl-CoA => TG(19:0/i-24:0/i-21:0) + Coenzyme A; catalysed by Diacylglycerol O-acyltransferase

## Proteins
Glycerol-3-phosphate dehydrogenase [NAD(+)], cytoplasmic (GPD1, Q5EA88)

## Metabolites
Coenzyme A; DG(19:0/i-24:0/0:0); Dihydroxyacetone phosphate; Glycerol 3-phosphate; Hydrogen Ion; Isoheneicosanoyl-CoA; Isotetracosanoyl-CoA; LysoPA(19:0/0:0); NAD; NADH; Nonadecanoyl-CoA; PA(19:0/i-24:0); Phosphate; TG(19:0/i-24:0/i-21:0); Water

## Description
A triglyceride (TG, triacylglycerol, TAG, or triacylglyceride) is an ester derived from glycerol and three fatty acids. Triglycerides are the main constituents of body fat in humans and other animals, as well as vegetable fat. They are also present in the blood to enable the bidirectional transference of adipose fat and blood glucose from the liver, and are a major component of human skin oils. (Wikipedia) De novo biosynthesis of triglycerides is also known as the phosphatidic acid pathway, and it is mainly associated with the liver and adipose tissue. All membrane-localized enzymes are coloured dark green in the image. First, dihydroxyacetone phosphate (or glycerone phosphate) from glycolysis is used by the cytosolic enzyme glycerol-3-phosphate dehydrogenase [NAD(+)] to synthesize sn-glycerol 3-phosphate. Second, the mitochondrial outer membrane enzyme glycerol-3-phosphate acyltransferase esterifies an acyl-group to the sn-1 position of sn-glycerol 3-phosphate to form 1-acyl-sn-glycerol 3-phosphate (lysophosphatidic acid or LPA). The next three steps are localized to the endoplasmic reticulum membrane. The enzyme 1-acyl-sn-glycerol-3-phosphate acyltransferase converts LPA into phosphatidic acid (1,2-diacyl-sn-glycerol 3-phosphate) by esterifying an acyl-group to the sn-2 position of the glycerol backbone. Next, magnesium-dependent phosphatidate phosphatase catalyzes the conversion of phosphatidic acid into diacylglycerol. Last, the enzyme diacylglycerol O-acyltransferase synthesizes triacylglycerol from diacylglycerol and a fatty acyl-CoA.

## References
PMID 16305752, PMID 16276094, PMID 11860120, PMID 19393038, PMID 11827942, PMID 12077321